MetaCyc:vitamin E biosynthesis (tocopherols) in an organism or community that the file does not name
Subsystem of Model Exported from COBRA Toolbox (emilpaulitz/PCM), a genome-scale metabolic model of an organism or community that the file does not name. It holds 12 reactions and 5 genes.

- O2, oxygen + 3-(4-Hydroxyphenyl)pyruvate + 7.53333 prot_P93836 => Homogentisate + CO2, carbon dioxide in the chloroplast. 4-hydroxyphenylpyruvate:oxygen oxidoreductase (hydroxylating,decarboxylating); 1.13.11.27, encoded by At1g06570.
- Homogentisate + [PR010401] Phytyl_diphosphate + 5.83112 prot_Q8VWJ1 => Diphosphate, Pyrophosphate + 2-Methyl-6-phytylquinol + CO2, carbon dioxide in the chloroplast. phytyl-diphosphate:homogentisate phytyltransferase (decarboxylating) (EC 2.5.1.115), encoded by At2g18950. Imported from aragem model, gpr from Uniprot
- 2-Methyl-6-phytylquinol + S-Adenosylmethionine + 0.150496 prot_Q9LY74 => H+, proton + 2,3-Dimethyl-5-phytylquinol + Adenosylhomocysteine in the chloroplast. S-adenosyl-L-methionine:2-methyl-6-phytyl-1,4-benzoquinol C3-methyltransferase (EC 2.1.1.295), encoded by At3g63410.
- H+, proton + 2,3-Dimethyl-5-phytylquinol + Adenosylhomocysteine + 0.194986 prot_Q9LY74 => 2-Methyl-6-phytylquinol + S-Adenosylmethionine in the chloroplast. S-adenosyl-L-methionine:2-methyl-6-phytyl-1,4-benzoquinol C3-methyltransferase (reversible) (EC 2.1.1.295), encoded by At3g63410.
- 2-Methyl-6-phytylquinol + 0.625611 prot_Q94FY7 => delta-Tocopherol in the chloroplast. delta-tocopherol lyase (decyclizing) (EC 5.5.1.24), encoded by At4g32770.
- delta-Tocopherol + 0.754851 prot_Q94FY7 => 2-Methyl-6-phytylquinol in the chloroplast. delta-tocopherol lyase (decyclizing) (reversible) (EC 5.5.1.24), encoded by At4g32770.
- delta-Tocopherol + S-Adenosylmethionine + 352546 prot_Q9ZSK1 => H+, proton + beta-Tocopherol + Adenosylhomocysteine in the chloroplast. S-adenosyl-L-methionine:delta-tocopherol 5-O-methyltransferase (EC 2.1.1.95), encoded by At1g64970. Imported from aragem model, gpr from Uniprot
- H+, proton + alpha-Tocopherol + Adenosylhomocysteine + 0.447505 prot_standard => beta-Tocopherol + S-Adenosylmethionine in the chloroplast. (reversible), no gene assigned. Enzyme not yet characterized but beta-tocopherol can be produced and alpha-tocopherol is the most active vitamin E
- beta-Tocopherol + S-Adenosylmethionine + 0.447505 prot_standard => H+, proton + alpha-Tocopherol + Adenosylhomocysteine in the chloroplast. rxn07339, no gene assigned. Enzyme not yet characterized but beta-tocopherol can be produced and alpha-tocopherol is the most active vitamin E
- gamma-Tocopherol + S-Adenosylmethionine + 3525.46 prot_Q9ZSK1 => H+, proton + alpha-Tocopherol + Adenosylhomocysteine in the chloroplast. S-adenosyl-L-methionine:gamma-tocopherol 5-O-methyltransferase (EC 2.1.1.95), encoded by At1g64970. Imported from aragem model, gpr from Uniprot
- 2,3-Dimethyl-5-phytylquinol + 0.506237 prot_Q94FY7 => gamma-Tocopherol in the chloroplast. gamma-tocopherol lyase (decyclizing) (EC 5.5.1.24), encoded by At4g32770.
- gamma-Tocopherol + 0.677927 prot_Q94FY7 => 2,3-Dimethyl-5-phytylquinol in the chloroplast. gamma-tocopherol lyase (decyclizing) (reversible) (EC 5.5.1.24), encoded by At4g32770.